Gut microbiome atlas model msp_0519, a genome-scale metabolic model of Prevotella sp. CAG:924 (metagenomic species pangenome msp_0519): subsystems with one or two reactions
The model file names no subsystems; reactions are grouped by the subsystem or pathway that their identifiers have in BiGG, VMH, KEGG or MetaCyc, so a group may be only a fragment of its pathway.

(aminomethyl)phosphonate degradation
1. Pyrophosphate phosphohydrolase (rxn00001), EC 3.6.1.1
   H2O + PPi → 2 Phosphate + 2 H+  (cytosol)

pyruvate fermentation to acetate and lactate I
1. pyruvate:NAD+ 2-oxidoreductase (CoA-acetylating) (rxn00154), EC 1.2.4.1, 1.8.1.4, 2.3.1.12, 1.2.1.51
   NAD + CoA + Pyruvate → NADH + CO2 + Acetyl-CoA  (cytosol)

superoxide radicals degradation
1. Superoxide:superoxide oxidoreductase (rxn00206), EC 1.15.1.1
   2 O2- → O2 + H2O2  (cytosol)

glucose and glucose-1-phosphate degradation
1. D-Glucose-1-phosphate phosphohydrolase (rxn00221), EC 3.1.3.10
   H2O + Glucose-1-phosphate → Phosphate + D-Glucose + H+  (cytosol)

D-Alanine metabolism
1. L-Alanine racemase (rxn00283), EC 5.1.1.1
   L-Alanine ⇌ D-Alanine  (cytosol)
2. D-AlanineD-Alanine ligase (ADP-forming) (rxn00851), EC 6.3.2.4
   ATP + 2 D-Alanine → ADP + Phosphate + H+ + Ala-Ala  (cytosol)

Synthesis and degradation of ketone bodies
1. (S)-3-Hydroxy-3-methylglutaryl-CoA acetoacetate-lyase (rxn00991), EC 4.1.3.4
   HMG-CoA ⇌ Acetyl-CoA + Acetoacetate  (cytosol)
2. Succinyl-CoA:3-oxo-acid CoA-transferase (rxn00290), EC 2.8.3.5
   Succinyl-CoA + Acetoacetate ⇌ Succinate + Acetoacetyl-CoA  (cytosol)

superpathway of chorismate metabolism
1. GTP 7,8-8,9-dihydrolase (rxn00299), EC 3.5.4.16
   H2O + GTP → Formate + H+ + 7,8-Dihydroneopterin 3'-triphosphate  (cytosol)

S-methyl-5-thio-alpha-D-ribose 1-phosphate degradation II
1. O-Acetyl-L-homoserine acetate-lyase (adding methanethiol) (rxn00453), EC 2.5.1.49, 4.2.99.10
   MTTL + O-Acetyl-L-homoserine → Acetate + L-Methionine + H+  (cytosol)

pentose phosphate pathway (oxidative branch) I
1. D-Glucose-6-phosphate:NADP+ 1-oxoreductase (rxn00604), EC 1.1.1.49
   NADP + D-glucose-6-phosphate ⇌ NADPH + H+ + 6-phospho-D-glucono-1-5-lactone  (cytosol)

beta-alanine biosynthesis II
1. Propanoate:CoA ligase (AMP-forming) (rxn00674), EC 6.2.1.17, 6.2.1.1
   ATP + CoA + H+ + Propionate → PPi + AMP + Propionyl-CoA  (cytosol)

choline-O-sulfate degradation
1. Choline sulfate sulfohydrolase (rxn00756), EC 3.1.6.6
   H2O + Choline sulfate → Sulfate + H+ + Choline  (cytosol)

Tyrosine metabolism
1. 3-Fumarylpyruvate acylhydrolase (rxn00801), EC 3.7.1.5
   H2O + 3-Fumarylpyruvate → Pyruvate + H+ + Fumarate  (cytosol)
2. 4-Hydroxyphenylacetate:CoA ligase (AMP-forming) (rxn01946), EC 6.2.1.30, 6.2.1.-
   ATP + CoA + H+ + 4-Hydroxyphenylacetate → PPi + AMP + 4-Hydroxyphenylacetyl-CoA  (cytosol)

superpathway of (Kdo)2-lipid A biosynthesis
1. D-Arabinose-5-phosphate ketol-isomerase (rxn01117), EC 5.3.1.13
   D-Arabinose5-phosphate ⇌ D-Ribulose5-phosphate  (cytosol)

sedoheptulose bisphosphate bypass
1. ATP:Sedoheptulose 7-phosphate 1-phosphotransferase (rxn01343), EC 2.7.1.11
   ATP + Sedoheptulose7-phosphate → ADP + Sedoheptulose 1,7-bisphosphate  (cytosol)

L-lysine biosynthesis I
1. L-Aspartate-4-semialdehyde hydro-lyase (adding pyruvate and (rxn01644), EC 4.2.1.52
   Pyruvate + L-Aspartate4-semialdehyde → 2 H2O + H+ + Dihydrodipicolinate  (cytosol)

C5-Branched dibasic acid metabolism
1. Itaconate:CoA ligase (ADP-forming) (rxn01731), EC 6.2.1.5
   ATP + CoA + Itaconate ⇌ ADP + Phosphate + Itaconyl-CoA  (cytosol)
2. Succinyl-CoA:citramalate CoA-transferase (rxn01734), EC 2.8.3.7
   Succinyl-CoA + Itaconate ⇌ Succinate + Itaconyl-CoA  (cytosol)

Cyanoamino acid metabolism
1. amygdalin beta-glucosidase (rxn02139), EC 3.2.1.117
   H2O + (R)-Amygdalin → D-Glucose + (R)-Prunasin  (cytosol)
2. (R)-Prunasin beta-D-glucohydrolase (rxn01860), EC 3.2.1.118
   H2O + (R)-Prunasin → D-Glucose + Mandelonitrile  (cytosol)

glycocholate metabolism (bacteria)
1. 3alpha,7alpha,12alpha-Trihydroxy-5beta-cholanate:NAD+ (rxn02012), EC 1.1.1.159
   NADH + H+ + 3alpha,12alpha-Dihydroxy-7-oxo-5beta-cholanate → NAD + Cholate  (cytosol)

Ascorbate and aldarate metabolism
1. D-Glucuronolactone:NAD+ oxidoreductase (rxn02122), EC 1.2.1.3
   2 H2O + NAD + Glucurone → NADH + 3 H+ + D-Glucarate  (cytosol)
2. rxn07489, EC 3.1.3.-
   H2O + L-Galactose 1-phosphate → Phosphate + H+ + L-Galactose  (cytosol)

superpathway of seleno-compound metabolism
1. O3-Acetyl-L-serine acetate-lyase (adding hydrogen sulfide) (rxn02571), EC 2.5.1.47
   O-Acetyl-L-serine + Selenide ⇌ Acetate + H+ + Selenocysteine  (cytosol)

D-Arginine and D-ornithine metabolism
1. D-threo-2,4-diaminopentanoate:NADP+ oxidoreductase(phosphorylating) (rxn02931), EC 1.2.1.12, 1.4.1.12
   H2O + NADP + 2,4-Diaminopentanoate ⇌ NADPH + NH3 + H+ + 2-Amino-4-oxopentanoate  (cytosol)

Steroid biosynthesis
1. S-Adenosyl-L-methionine:zymosterol C-methyltransferase (rxn03063), EC 2.1.1.41
   S-Adenosyl-L-methionine + Zymosterol → S-Adenosyl-homocysteine + H+ + Fecosterol  (cytosol)
2. rxn07312, EC 2.1.1.41
   S-Adenosyl-L-methionine + Cycloartenol → S-Adenosyl-homocysteine + H+ + 24-Methylenecycloartanol  (cytosol)

lactose degradation II
1. 3-Ketolactose galactohydrolase (rxn03273), EC 3.2.1.23
   H2O + 3-Ketolactose → beta-D-Glucose + 3-Keto-beta-D-galactose  (cytosol)

Selenocompound metabolism
1. Selenocystathionine L-homocysteine-lyase (deaminating) (rxn03379), EC 4.4.1.8
   H2O + Selenocystathionine → NH3 + Pyruvate + Selenohomocysteine  (cytosol)
2. Hydrogen selenide:NADP+ oxidoreductase (rxn11571), EC 1.8.1.-
   3 NADPH + 3 H+ + Selenite → 3 H2O + 3 NADP + Selenide  (cytosol)

Phenylpropanoid biosynthesis
1. beta-D-Glucosyl-2-coumarinate glucohydrolase (rxn03402), EC 3.2.1.21
   H2O + beta-D-Glucosyl-2-coumarinate → D-Glucose + 2-Coumarinate  (cytosol)
2. S-adenosyl-L-methionine:caffeoyl-CoA 3-O-methyltransferase (rxn04432), EC 2.1.1.104
   S-Adenosyl-L-methionine + 5-Hydroxyferuloyl-CoA ⇌ S-Adenosyl-homocysteine + H+ + Sinapoyl-CoA  (cytosol)

Chlorocyclohexane and chlorobenzene degradation
1. Chloroacetic acid halidohydrolase (rxn03599), EC 3.8.1.2, 3.8.1.3
   H2O + Chloroacetic acid ⇌ H+ + Cl- + Glycolate  (cytosol)

Ethylbenzene degradation
1. 2-Hydroxy-6-oxo-octa-2,4-dienoate acylhydrolase (rxn03667), EC 3.7.1.-
   H2O + 2-Hydroxy-6-oxo-octa-2,4-dienoate → H+ + Propionate + Oxopent-4-enoate  (cytosol)

Butirosin and neomycin biosynthesis
1. FMNH2:NAD+ oxidoreductase (rxn03974), EC 1.5.1.29
   NADH + FMN + H+ → NAD + FMNH2  (cytosol)
2. FMNH2:NADP+ oxidoreductase (rxn03975), EC 1.5.1.29
   NADPH + FMN + H+ → NADP + FMNH2  (cytosol)

Limonene and pinene degradation
1. Aldehyde:NAD+ oxidoreductase (rxn04234), EC 1.2.1.3
   H2O + NAD + Perillaldehyde → NADH + 2 H+ + Perillic acid  (cytosol)

Biosynthesis of ansamycins
1. sedoheptulose-7-phosphate:D-glyceraldehyde-3-phosphate (rxn04443), EC 2.2.1.1
   ribose-5-phosphate + Aminofructose 6-phosphate → Sedoheptulose7-phosphate + Iminoerythrose 4-phosphate  (cytosol)

Biosynthesis of vancomycin group antibiotics
1. rxn04480
   H+ + Pyridoxamine phosphate + dTDP 1-ester with (6R)-5,6-dihydro-4-hydroxy-6-methyl-5-oxo-2H-pyran ⇌ Pyridoxal phosphate + dTDP-3-amino-2,3,6-trideoxy-D-threo-hexopyranos-4-ulose  (cytosol)

Metabolism of xenobiotics by cytochrome P450
1. 1,2-Dihydronaphthalene-1,2-diol dehydrogenase (rxn04822), EC 1.3.1.20
   NADP + 1,2-Dihydronaphthalene-1,2-diol → NADPH + H+ + 1,2-Naphthalenediol  (cytosol)

Arachidonic acid metabolism
1. Glutathione: 5-HPETE oxidoreductase (rxn04840), EC 1.11.1.9
   2 GSH + 5(S)-HPETE → H2O + Oxidized glutathione + 5-HETE  (cytosol)
2. Glutathione: 15-HPETE oxidoreductase (rxn04841), EC 1.11.1.9
   2 GSH + 15(S)-HPETE → H2O + Oxidized glutathione + 15(S)-HETE  (cytosol)

colanic acid building blocks biosynthesis
1. rxn04865, EC 1.1.1.271
   GDP-4-dehydro-D-rhamnose ⇌ GDP-4-keto-6-L-deoxygalactose  (cytosol)

kojibiose degradation
1. 2-alpha-D-glucosyl-D-glucose:phosphate beta-D-glucosyltransferase (rxn05025), EC 2.4.1.230
   Phosphate + H+ + 2-alpha-D-Glucosyl-D-glucose ⇌ D-Glucose + beta-D-Glucose 1-phosphate  (cytosol)

long-chain fatty acid activation
1. fatty-acid--CoA ligase (tetradecanoate) (rxn05736), EC 6.2.1.3
   ATP + CoA + H+ + Myristic acid → PPi + AMP + Myristoyl-CoA  (cytosol)

N-Glycan biosynthesis
1. GDPmannose:dolichyl-phosphate O-beta-D-mannosyltransferase (rxn05918), EC 2.4.1.83
   GDP-mannose + Dolichyl phosphate ⇌ GDP + Dolichyl phosphate D-mannose  (cytosol)

S-adenosyl-L-methionine cycle I
1. S-(5-deoxy-D-ribos-5-yl)-L-homocysteine homocysteine-lyase (rxn05958), EC 4.4.1.21
   S-Ribosylhomocysteine → Homocysteine + 4-5-dihydroxy-2-3-pentanedione  (cytosol)

Ether lipid metabolism
1. Acetyl-CoA:1-alkyl-sn-glycero-3-phosphate 2-O-acetyltransferase (rxn06664), EC 2.3.1.51
   Acyl-CoA + 1-Alkyl-sn-glycero-3-phosphate → CoA + 2-Acyl-1-alkyl-sn-glycero-3-phosphate  (cytosol)

Glycosphingolipid biosynthesis - ganglio series
1. N-Acetyl-D-galactosaminyl-(N-acetylneuraminyl)-D-galactosyl-D- (rxn06737), EC 3.2.1.52
   H2O + GM2 → N-Acetyl-D-chondrosamine + GM3  (cytosol)

Penicillin and cephalosporin biosynthesis
1. Penicillin hydrolase (rxn07099), EC 3.5.2.6
   H2O + Penam → H+ + Penicilloic acid  (cytosol)

UREA CYCLE
1. rxn07456, EC 6.3.5.5
   2 ATP + NH3 + H2CO3 → 2 ADP + Phosphate + H+ + Carbamoylphosphate  (cytosol)

vancomycin resistance I
1. D-Ala-D-Ala dipeptidase (rxn07466), EC 3.4.13.22, 3.4.17.14
   H2O + Ala-Ala ⇌ 2 D-Alanine  (cytosol)

Biosynthesis of unsaturated fatty acids
1. rxn07573, EC 1.1.1.-
   NADPH + H+ + 3-Oxostearoyl-CoA → NADP + 3-Hydroxystearoyl-CoA  (cytosol)

enterobacterial common antigen biosynthesis
1. UDP-N-acetylglucosamine:undecaprenylphosphate N-acetylglucosamine -1-phosphate transferase (rxn08040), EC 2.7.8.33
   UDP-N-acetylglucosamine + Undecaprenylphosphate ⇌ UMP + Undecaprenyl diphospho N-acetyl-glucosamine  (cytosol)

superpathway of cytosolic glycolysis (plants), pyruvate dehydrogenase and TCA cycle
1. 2-Oxogluterate dehydrogenase (rxn08094), EC 1.2.4.2, 1.8.1.4, 2.3.1.61
   NAD + CoA + 2-Oxoglutarate → NADH + CO2 + Succinyl-CoA  (cytosol)

superpathway of fatty acid biosynthesis II (plant)
1. enoyl-[acyl-carrier-protein] reductase (NADH) (n-C16:0) (rxn08392), EC 1.3.1.9
   NADH + H+ + (2E)-Hexadecenoyl-[acp] → NAD + Palmitoyl-ACP  (cytosol)
2. fatty-acyl-ACP hydrolase (rxn08436), EC 3.1.2.14
   H2O + Palmitoyl-ACP → H+ + Palmitate + ACP  (cytosol)

palmitate biosynthesis I (animals and fungi)
1. enoyl-[acyl-carrier-protein] reductase (NADPH) (n-C16:0) (rxn08393), EC 1.3.1.10
   NADPH + H+ + (2E)-Hexadecenoyl-[acp] → NADP + Palmitoyl-ACP  (cytosol)

superpathway of branched chain amino acid biosynthesis
1. ketol-acid reductoisomerase (2-Acetolactate) (rxn08764), EC 1.1.1.86
   NADPH + H+ + 2-Aceto-2-hydroxybutanoate → NADP + 2,3-Dihydroxy-3-methylvalerate  (cytosol)

spermine and spermidine degradation I
1. Spermidine acetyltransferase (rxn09264), EC 2.3.1.57
   Acetyl-CoA + Spermidine → CoA + H+ + N1-Acetylspermidine  (cytosol)

1,5-anhydrofructose degradation
1. 1,5-anhydro-D-mannitol:NADP+ oxidoreductase (rxn11728), EC 1.1.1.292
   NADPH + H+ + 1,5-Anhydro-D-fructose → NADP + 1,5-Anhydro-D-mannitol  (cytosol)

Phosphonate and phosphinate metabolism
1. acetyl-CoA:demethylphosphinothricin N-acetyltransferase (rxn14043), EC 2.3.1.-, 2.3.1.183
   Acetyl-CoA + Demethylphosphinothricin ⇌ CoA + N-Adpt  (cytosol)

sulfide oxidation III (persulfide dioxygenase)
1. S-sulfanylglutathione:oxygen oxidoreductase (rxn14050), EC 1.13.11.18
   H2O + O2 + S-Sulfanylglutathione → GSH + Sulfite  (cytosol)

ATP biosynthesis
1. ATP synthase (four protons for one ATP) (periplasm) (rxn08173), EC 3.6.3.14, 7.1.2.2
   ADP [cytosol] + Phosphate [cytosol] + 4 H+ [extracellularC] → H2O [cytosol] + ATP [cytosol] + 3 H+ [cytosol]

L-leucine degradation I
1. 4-Methyl-2-oxopentanoate:NAD+ oxidoreductase (rxn01207_1), EC 1.2.1.25
   ADP + Phosphate + Isovaleryl-CoA → ATP + CoA + Isovaleric acid  (cytosol)